bin_007 (David-Lee86/min-com-choc): UTP and CTP de novo biosynthesis
Organism: an organism or community that the file does not name
3 reactions and 5 genes.

1. ATP:nucleoside-diphosphate phosphatransferase
   ATP + UDP => ADP + UTP  (cytosol)
   Genes: bin_007_contig14_507459_507884_+

2. UTP:ammonia ligase(ADP-forming)
   ATP + UTP + L-glutamine + H2O => 2 H+ + ADP + phosphate + CTP + L-glutamate  (cytosol)
   Genes: (bin_007_contig30_164566_165153_+) or (bin_007_contig30_163512_164693_+)

3. cytidylate kinase
   ATP + UMP => ADP + UDP  (cytosol)
   Genes: (bin_007_contig28_296288_296779_+) or (bin_007_contig27_290169_290891_+)

Genes: bin_007_contig30_164566_165153_+, bin_007_contig30_163512_164693_+, bin_007_contig14_507459_507884_+, bin_007_contig28_296288_296779_+, bin_007_contig27_290169_290891_+